Glyoxylate Metabolism in an organism or community that the file does not name
Subsystem of GCF_000011065.1-checkpoint (canc1993/cheshire-gapfilling), a genome-scale metabolic model of an organism or community that the file does not name. It holds 4 reactions and 3 genes.
The model file names no subsystems; reactions are grouped by the subsystem or pathway that their identifiers have in BiGG, VMH, KEGG or MetaCyc, so a group may be only a fragment of its pathway.

1. Glyoxalate carboligase, EC 4.1.1.47
   2 Glyoxylate + H+ → 2-Hydroxy-3-oxopropanoate + CO2  (cytosol)
   Genes: NP_810990.1

2. Glycerate kinase, EC 2.7.1.31
   ATP + (R)-Glycerate → 3-Phospho-D-glycerate + ADP + H+  (cytosol)
   Genes: NP_810350.1

3. Glycolate dehydrogenase (NAD), EC 1.1.1.79
   Glyoxylate + H+ + NADH → Glycolate + NAD+  (cytosol)
   Genes: NP_810120.1

4. Glycolate dehydrogenase (NADP), EC 1.1.1.79
   Glyoxylate + H+ + NADPH → Glycolate + NADP+  (cytosol)
   Genes: NP_810120.1

Genes: NP_810990.1, NP_810350.1, NP_810120.1